Fatty acid elongation in an organism or community that the file does not name
Subsystem of gapfilled_cpd11463_c0 (C-CoMP-STC/GEM-mit1002), a genome-scale metabolic model of an organism or community that the file does not name. It holds 15 reactions and 11 genes.
The model file names no subsystems; reactions are grouped by the subsystem or pathway that their identifiers have in BiGG, VMH, KEGG or MetaCyc, so a group may be only a fragment of its pathway.

1. Hexanoyl-CoA:acetyl-CoA C-acyltransferase (rxn03248_c0), EC 2.3.1.16
   Acetyl-CoA + Hexanoyl-CoA <=> CoA + 3-Oxooctanoyl-CoA  (cytosol)
   Genes: 1682 or 554 or 1247 or 1607

2. (S)-Hydroxydecanoyl-CoA hydro-lyase (rxn03245_c0), EC 4.2.1.17, 4.2.1.74
   (S)-Hydroxydecanoyl-CoA <=> H2O + (2E)-Decenoyl-CoA  (cytosol)
   Genes: 1273 or 555 or 2174 or 1681 or 1248 or 2481

3. (S)-3-Hydroxydodecanoyl-CoA hydro-lyase (rxn02911_c0), EC 4.2.1.17, 4.2.1.74
   (S)-3-Hydroxydodecanoyl-CoA <=> H2O + (2E)-Dodecenoyl-CoA  (cytosol)
   Genes: 1273 or 555 or 2174 or 1681 or 1248 or 2481

4. (S)-3-Hydroxyhexadecanoyl-CoA hydro-lyase (rxn03240_c0), EC 4.2.1.17, 4.2.1.74
   (S)-3-Hydroxyhexadecanoyl-CoA <=> H2O + (2E)-Hexadecenoyl-CoA  (cytosol)
   Genes: 1273 or 555 or 2174 or 1681 or 1248 or 2481

5. Octanoyl-CoA:acetyl-CoA C-acyltransferase (rxn02680_c0), EC 2.3.1.16
   Acetyl-CoA + Octanoyl-CoA <=> CoA + 3-Oxodecanoyl-CoA  (cytosol)
   Genes: 1682 or 554 or 1247 or 1682 or 554 or 1247 or 1607

6. myristoyl-CoA:acetylCoA C-myristoyltransferase (rxn02804_c0), EC 2.3.1.155, 2.3.1.16
   Acetyl-CoA + Myristoyl-CoA <=> CoA + 3-Oxopalmitoyl-CoA  (cytosol)
   Genes: 1682 or 554 or 1247 or 1607

7. (S)-3-Hydroxyhexadecanoyl-CoA:NAD+ oxidoreductase (rxn03239_c0), EC 1.1.1.211, 1.1.1.35
   NAD + (S)-3-Hydroxyhexadecanoyl-CoA <=> NADH + H+ + 3-Oxopalmitoyl-CoA  (cytosol)

8. (S)-Hydroxyoctanoyl-CoA hydro-lyase (rxn03247_c0), EC 4.2.1.17, 4.2.1.74
   (S)-Hydroxyoctanoyl-CoA <=> H2O + (2E)-Octenoyl-CoA  (cytosol)
   Genes: 1273 or 555 or 2174 or 1681 or 1248 or 2481

9. Decanoyl-CoA:acetyl-CoA C-acyltransferase (rxn03243_c0), EC 2.3.1.16
   Acetyl-CoA + Decanoyl-CoA <=> CoA + 3-Oxododecanoyl-CoA  (cytosol)
   Genes: 1682 or 554 or 1247 or 1682 or 554 or 1247 or 1607

10. (S)-Hydroxyhexanoyl-CoA:NAD+ oxidoreductase (rxn03249_c0), EC 1.1.1.211, 1.1.1.35
   NAD + (S)-Hydroxyhexanoyl-CoA <=> NADH + H+ + 3-Oxohexanoyl-CoA  (cytosol)
   Genes: 1681 or 1248 or 555

11. butanoyl-CoA:acetyl-CoA C-butanoyltransferase (rxn00874_c0), EC 2.3.1.16, 2.3.1.9
   Acetyl-CoA + Butyryl-CoA <=> CoA + 3-Oxohexanoyl-CoA  (cytosol)
   Genes: 1682 or 554 or 1247 or 1682 or 1607

12. Palmitoyl-CoA hydrolase (rxn00943_c0), EC 3.1.2.2, 3.1.2.22
   H2O + Palmitoyl-CoA => CoA + H+ + Palmitate  (cytosol)
   Genes: 1938

13. (S)-3-Hydroxytetradecanoyl-CoA hydro-lyase (rxn03241_c0), EC 4.2.1.17, 4.2.1.74
   (S)-3-Hydroxytetradecanoyl-CoA <=> H2O + (2E)-Tetradecenoyl-CoA  (cytosol)
   Genes: 1273 or 555 or 2174 or 1681 or 1248 or 2481

14. (S)-Hydroxyhexanoyl-CoA hydro-lyase (rxn03250_c0), EC 4.2.1.-, 4.2.1.17, 4.2.1.74
   (S)-Hydroxyhexanoyl-CoA <=> H2O + (2E)-Hexenoyl-CoA  (cytosol)
   Genes: 1273 or 555 or 2174 or 1681 or 1248 or 2481

15. Lauroyl-CoA:acetyl-CoA C-acyltransferase (rxn06510_c0), EC 2.3.1.16
   Acetyl-CoA + Lauroyl-CoA <=> CoA + 3-Oxotetradecanoyl-CoA  (cytosol)
   Genes: 1607 or 1682 or 554 or 1247 or 1682 or 554 or 1247

Genes: 1682, 554, 1247, 1607, 1273, 555, 2174, 1681, 1248, 2481, 1938